AGORA2 Pseudomonas aeruginosa C3719: Ubiquinone and other terpenoid-quinone biosynthesis
Organism: Pseudomonas aeruginosa C3719
23 reactions and 12 genes.
Reactions are grouped by the subsystem they have in other AGORA2 strains.

1. oxidoreductase (2OMMBOX), EC 1.14.13.-
   2-Octaprenyl-3-methyl-6-methoxy-1,4-benzoquinone + NADPH + O2 => H2O + NADP+ + 2-Octaprenyl-3-methyl-5-hydroxy-6-methoxy-1,4-benzoquinone  (cytoplasm)
   Genes: WP_003115267.1 or PACG_RS30115
   MetaNetX MNXR60025

2. 3-demethylubiquinone-9 3-o-methyltransferase (DMQMT2), EC 2.1.1.64
   S-Adenosyl-L-methionine + 2-Octaprenyl-3-methyl-5-hydroxy-6-methoxy-1,4-benzoquinone <=> S-Adenosyl-L-homocysteine + Ubiquinone-8  (cytoplasm)
   Genes: PACG_RS19935
   MetaNetX MNXR85363

3. S-adenosylmethione:2-demthylmenaquinone methyltransferase (menaquinone 7), reversed (AMMQT7rev), EC 2.1.1.163
   S-Adenosyl-L-homocysteine + H+ + Menaquinone 7 => 2-Demethylmenaquinone 7 + S-Adenosyl-L-methionine  (cytoplasm)
   MetaNetX MNXR81103

4. 1,4-dihydroxy-2-naphthoate polyprenyltransferase (DHNAOT7), EC 2.5.1.74
   2-Demethylmenaquinone 7 + CO2 + NADH + Diphosphate => 1,4-Dihydroxy-2-naphthoate + all-trans-Heptaprenyl diphosphate + NAD+  (cytoplasm)
   MetaNetX MNXR79883

5. 1,4-dihydroxy-2-naphthoate octaprenyltransferase (DHNAOT4), EC 2.5.1.74
   1,4-Dihydroxy-2-naphthoate + H+ + all-trans-Octaprenyl diphosphate => 2-Demethylmenaquinol 8 + CO2 + Diphosphate  (cytoplasm)
   MetaNetX MNXR55224

6. S-adenosylmethione:2-demthylmenaquinole methyltransferase (menaquinone 8) (AMMQLT8), EC 2.1.1.163
   2-Demethylmenaquinol 8 + S-Adenosyl-L-methionine => S-Adenosyl-L-homocysteine + H+ + Menaquinol 8  (cytoplasm)
   MetaNetX MNXR710

7. 3-Dimethylubiquinonol 3-methyltransferase (DMQMT), EC 2.1.1.64
   2-Octaprenyl-3-methyl-5-hydroxy-6-methoxy-1,4-benzoquinol + S-Adenosyl-L-methionine => S-Adenosyl-L-homocysteine + H+ + Ubiquinol-8  (cytoplasm)
   MetaNetX MNXR1632

8. 2-octaprenyl-6-hydroxyphenol methylase (OHPHM), EC 2.1.1.222, 2.1.1.64
   2-Octaprenyl-6-hydroxyphenol + S-Adenosyl-L-methionine => 2-Octaprenyl-6-methoxyphenol + S-Adenosyl-L-homocysteine + H+  (cytoplasm)
   Genes: PACG_RS19935
   MetaNetX MNXR3953

9. 2-octaprenyl-6-methoxyphenol hydroxylase (2OMPHH), EC 1.14.13.-
   2-Octaprenyl-6-methoxyphenol + O2 => 2-Octaprenyl-6-methoxy-1,4-benzoquinone + H2O  (cytoplasm)
   Genes: PACG_RS30105
   MetaNetX MNXR80794

10. 2-octaprenyl-6-methoxyphenol hydroxylase (anaerobic) (OMPHHX3), EC 1.14.13.-
   2-Octaprenyl-6-methoxyphenol + 2 ATP + 3 H2O + NAD+ => 2-Octaprenyl-6-methoxy-1,4-benzoquinol + 2 ADP + 3 H+ + NADH + 2 phosphate  (cytoplasm)

11. 2-Octaprenyl-6-methoxy-benzoquinol methylase (OMBZLM), EC 2.1.1.201
   2-Octaprenyl-6-methoxy-1,4-benzoquinol + S-Adenosyl-L-methionine => 2-Octaprenyl-3-methyl-6-methoxy- 1,4-benzoquinol + S-Adenosyl-L-homocysteine + H+  (cytoplasm)
   MetaNetX MNXR69584

12. 2-Octaprenyl-3-methyl-6-methoxy-1,4-benzoquinol hydroxylase (anaerobic) (OMMBLHX3), EC 1.14.13.-
   2-Octaprenyl-3-methyl-6-methoxy- 1,4-benzoquinol + 2 ATP + 3 H2O + NAD+ => 2-Octaprenyl-3-methyl-5-hydroxy-6-methoxy-1,4-benzoquinol + 2 ADP + 3 H+ + NADH + 2 phosphate  (cytoplasm)
   MetaNetX MNXR69587

13. Chorismate pyruvate lyase (CHRPL), EC 4.1.3.40
   chorismate => 4-hydroxybenzoate + Pyruvate  (cytoplasm)
   Genes: WP_003123730.1 or PACG_RS29455
   MetaNetX MNXR1161

14. Hydroxybenzoate octaprenyltransferase (HBZOPT), EC 2.5.1.39
   4-hydroxybenzoate + all-trans-Octaprenyl diphosphate => 3-Octaprenyl-4-hydroxybenzoate + Diphosphate  (cytoplasm)
   Genes: PACG_RS29450
   MetaNetX MNXR55621

15. Octaprenyl-hydroxybenzoate decarboxylase (OPHBDC), EC 4.1.1.-
   3-Octaprenyl-4-hydroxybenzoate + H+ => 2-Octaprenylphenol + CO2  (cytoplasm)
   Genes: PACG_RS30040 or PACG_RS23970
   MetaNetX MNXR3978

16. R04987 (NOPHMO), EC 1.14.13.-
   2-Octaprenylphenol + H+ + NADPH + O2 => 2-Octaprenyl-6-hydroxyphenol + H2O + NADP+  (cytoplasm)
   Genes: PACG_RS30880
   MetaNetX MNXR15867

17. 2-Octaprenylphenol hydroxylase (anaerobic) (OPHHX3)
   2-Octaprenylphenol + 2 ATP + 3 H2O + NAD+ => 2-Octaprenyl-6-hydroxyphenol + 2 ADP + 3 H+ + NADH + 2 phosphate  (cytoplasm)
   MetaNetX MNXR3981

18. 2 succinyl 6 hydroxy 2 4 cyclohexadiene 1 carboxylate synthase (2S6HCC), EC 4.2.99.20, 2.2.1.9
   2-Oxoglutarate + H+ + Isochorismate <=> 2-Succinyl-6-hydroxy-2,4-cyclohexadiene-1-carboxylate + CO2 + Pyruvate  (cytoplasm)
   MetaNetX MNXR27537

19. O-succinylbenzoate-CoA synthase (SUCBZS), EC 4.2.1.-
   2-Succinyl-6-hydroxy-2,4-cyclohexadiene-1-carboxylate => H2O + o-Succinylbenzoate  (cytoplasm)
   MetaNetX MNXR4945

20. o-succinylbenzoate-CoA ligase (SUCBZL), EC 6.2.1.26
   ATP + CoA + o-Succinylbenzoate => AMP + Diphosphate + O-Succinylbenzoyl-CoA  (cytoplasm)
   MetaNetX MNXR4944

21. 1,4-dihydroxy-2-naphthoyl-CoA synthase (DHNAS)
   H+ + O-Succinylbenzoyl-CoA => 1,4-Dihydroxy-2-naphthoyl-CoA + H2O  (cytoplasm)
   Genes: PACG_RS14550 or WP_003100393.1

22. naphthoate synthase (NPHS), EC 4.1.3.36
   O-Succinylbenzoyl-CoA => CoA + 1,4-Dihydroxy-2-naphthoate  (cytoplasm)
   Genes: WP_003100393.1 or PACG_RS14550
   MetaNetX MNXR3857

23. isochorismate synthase (ICHORS), EC 5.4.99.6
   chorismate <=> Isochorismate  (cytoplasm)
   MetaNetX MNXR3070

Genes: WP_003115267.1, PACG_RS30115, PACG_RS30105, WP_003123730.1, PACG_RS29455, PACG_RS14550, WP_003100393.1, PACG_RS19935, PACG_RS29450, PACG_RS30880, PACG_RS30040, PACG_RS23970